Glycine, serine and threonine metabolism in Lactobacillus ultunensis DSM 16047
Subsystem of Lactobacillus ultunensis DSM 16047 (Tjmoutinho/Lactobacillus), a genome-scale metabolic model of Lactobacillus ultunensis DSM 16047. It holds 16 reactions and 15 genes.
The model file names no subsystems; reactions are grouped by the subsystem or pathway that their identifiers have in BiGG, VMH, KEGG or MetaCyc, so a group may be only a fragment of its pathway.

1. ATP:L-aspartate 4-phosphotransferase (rxn00337_c), EC 2.7.2.4
   ATP + L-Aspartate ⇌ ADP + 4-Phospho-L-aspartate  (cytosol)
   Genes: 525365_._8_._peg_._1433 or 525365_._8_._peg_._703

2. L-Aspartate-4-semialdehyde:NADP+ oxidoreductase (phosphorylating) (rxn01643_c), EC 1.2.1.11
   NADPH + H+ + 4-Phospho-L-aspartate → NADP + Phosphate + L-Aspartate4-semialdehyde  (cytosol)
   Genes: 525365_._8_._peg_._696 or 525365_._8_._peg_._696

3. L-Homoserine:NAD+ oxidoreductase (rxn01301_c), EC 1.1.1.3
   NAD + L-Homoserine ⇌ NADH + H+ + L-Aspartate4-semialdehyde  (cytosol)
   Genes: 525365_._8_._peg_._1435 or 525365_._8_._peg_._1435

4. L-Homoserine:NADP+ oxidoreductase (rxn01302_c), EC 1.1.1.3
   NADP + L-Homoserine ⇌ NADPH + H+ + L-Aspartate4-semialdehyde  (cytosol)
   Genes: 525365_._8_._peg_._1435 or 525365_._8_._peg_._1435

5. ATP:(R)-glycerate 3-phosphotransferase (rxn01102_c), EC 2.7.1.31
   ATP + Glycerate ⇌ ADP + H+ + 3-Phosphoglycerate  (cytosol)
   Genes: 525365_._8_._peg_._1946 or 525365_._8_._peg_._2166

6. 5,10-Methylenetetrahydrofolate:glycine hydroxymethyltransferase (rxn00692_c), EC 2.1.2.1
   H2O + Glycine + 5-10-Methylenetetrahydrofolate ⇌ L-Serine + Tetrahydrofolate  (cytosol)
   Genes: 525365_._8_._peg_._1185

7. L-serine ammonia-lyase (rxn00165_c), EC 4.2.1.13, 4.3.1.17, 4.3.1.19
   L-Serine → NH3 + Pyruvate  (cytosol)
   Genes: 525365_._8_._peg_._390 and 525365_._8_._peg_._391

8. D-Glycerate:NADP+ 2-oxidoreductase (rxn01013_c), EC 1.1.1.79, 1.1.1.81
   NADP + Glycerate ⇌ NADPH + H+ + Hydroxypyruvate  (cytosol)
   Genes: 525365_._8_._peg_._1968 or 525365_._8_._peg_._1968

9. D-Glycerate:NAD+ 2-oxidoreductase (rxn01011_c), EC 1.1.1.26, 1.1.1.29, 1.1.1.81
   NAD + Glycerate ⇌ NADH + H+ + Hydroxypyruvate  (cytosol)
   Genes: 525365_._8_._peg_._1968 or 525365_._8_._peg_._1968 or 525365_._8_._peg_._1968

10. ATP:L-homoserine O-phosphotransferase (rxn01300_c), EC 2.7.1.39
   ATP + L-Homoserine ⇌ ADP + H+ + O-Phospho-L-homoserine  (cytosol)
   Genes: 525365_._8_._peg_._1436

11. O-phospho-L-homoserine phosphate-lyase (adding water;L-threonine-forming) (rxn01069_c), EC 4.2.3.1, 4.2.99.2
   H2O + O-Phospho-L-homoserine → Phosphate + L-Threonine  (cytosol)
   Genes: 525365_._8_._peg_._1434

12. L-Arginine:glycine amidinotransferase (rxn00404_c), EC 2.1.4.1
   Glycine + L-Arginine ⇌ Ornithine + Glycocyamine  (cytosol)
   Genes: 525365_._8_._peg_._287

13. rxn12191 (rxn12191_c), EC 1.1.1.-, 1.1.1.1
   NADP + Choline ⇌ NADPH + H+ + Betaine aldehyde  (cytosol)
   Genes: 525365_._8_._peg_._1084 or 525365_._8_._peg_._687

14. choline dehydrogenase (rxn10770_c), EC 1.1.1.1
   NAD + Choline ⇌ NADH + H+ + Betaine aldehyde  (cytosol)
   Genes: 525365_._8_._peg_._1084 or 525365_._8_._peg_._687

15. (R)-1-Aminopropan-2-ol:NAD+ oxidoreductase (rxn02667_c), EC 1.1.1.75
   NAD + 1-Aminopropan-2-ol → NADH + H+ + Aminoacetone  (cytosol)

16. Aminoacetone:oxygen oxidoreductase(deaminating)(flavin-containing) (rxn01833_c), EC 1.4.3.21, 1.4.3.4
   H2O + O2 + Aminoacetone → NH3 + H2O2 + 2-Oxopropanal  (cytosol)